Path2Models BMID000000140396: Various types of N-glycan biosynthesis
Organism: Desulfovibrio desulfuricans ND132
1 reaction and 1 gene.
The model assigns no subsystems; reactions are grouped by the KEGG pathway of their KEGG reaction, so a group may be only a fragment of its pathway. Arrows are two-way because the pipeline did not curate directions.

1. R05976_c (MNXR36248_i), EC 2.4.99.18
   Dolichyl diphosphate + MNXM9288 <=> Protein asparagine + MNXM9308  (intracellular)
   Genes: DND132_0208